bin45.mdl (vicru93/Community-scale-metabolic-modelling-in-AD): Pentose and glucuronate interconversions
Organism: an organism or community that the file does not name
13 reactions and 21 genes.
The model file names no subsystems; reactions are grouped by the subsystem or pathway that their identifiers have in BiGG, VMH, KEGG or MetaCyc, so a group may be only a fragment of its pathway.

1. ATP:D-ribulose 5-phosphotransferase, EC 2.7.1.16, 2.7.1.47
   ATP + D-Ribulose => ADP + H+ + D-Ribulose5-phosphate  (cytosol)
   Genes: bin45_IDBA_re-assembly_contigs.fa_assembly.RAST.CDS.917 and bin45_IDBA_re-assembly_contigs.fa_assembly.RAST.CDS.917_mRNA

2. D-xylose aldose-ketose-isomerase, EC 5.3.1.5
   Xylose <=> D-Lyxulose  (cytosol)
   Genes: bin45_IDBA_re-assembly_contigs.fa_assembly.RAST.CDS.1361

3. ATP:D-xylulose 5-phosphotransferase, EC 2.7.1.17
   ATP + D-Lyxulose => ADP + H+ + D-Xylulose5-phosphate  (cytosol)
   Genes: bin45_IDBA_re-assembly_contigs.fa_assembly.RAST.CDS.1360 and bin45_IDBA_re-assembly_contigs.fa_assembly.RAST.CDS.1360_mRNA

4. UTP:alpha-D-glucose-1-phosphate uridylyltransferase, EC 2.7.7.9
   UTP + Glucose-1-phosphate => PPi + UDP-glucose  (cytosol)
   Genes: bin45_IDBA_re-assembly_contigs.fa_assembly.RAST.CDS.843 and bin45_IDBA_re-assembly_contigs.fa_assembly.RAST.CDS.843_mRNA

5. UDP-glucose:NAD+ 6-oxidoreductase, EC 1.1.1.22
   H2O + 2 NAD + UDP-glucose <=> 2 NADH + 3 H+ + UDPglucuronate  (cytosol)
   Genes: bin45_IDBA_re-assembly_contigs.fa_assembly.RAST.CDS.1939 or (bin45_IDBA_re-assembly_contigs.fa_assembly.RAST.CDS.1395_mRNA and bin45_IDBA_re-assembly_contigs.fa_assembly.RAST.CDS.112_mRNA and bin45_IDBA_re-assembly_contigs.fa_assembly.RAST.CDS.112 and bin45_IDBA_re-assembly_contigs.fa_assembly.RAST.CDS.1395)

6. D-Galacturonate aldose-ketose-isomerase, EC 5.3.1.12
   D-Galacturonate <=> D-Tagaturonate  (cytosol)
   Genes: bin45_IDBA_re-assembly_contigs.fa_assembly.RAST.CDS.878 and bin45_IDBA_re-assembly_contigs.fa_assembly.RAST.CDS.878_mRNA

7. D-Altronate:NAD+ 3-oxidoreductase, EC 1.1.1.58
   NAD + D-Altronate <=> NADH + H+ + D-Tagaturonate  (cytosol)
   Genes: bin45_IDBA_re-assembly_contigs.fa_assembly.RAST.CDS.880_mRNA and bin45_IDBA_re-assembly_contigs.fa_assembly.RAST.CDS.880

8. D-Galacturonate aldose-ketose-isomerase, EC 5.3.1.12
   galacturonate <=> D-Tagaturonate  (cytosol)
   Genes: bin45_IDBA_re-assembly_contigs.fa_assembly.RAST.CDS.878 and bin45_IDBA_re-assembly_contigs.fa_assembly.RAST.CDS.878_mRNA

9. ATP:L-ribulose 5-phosphotransferase, EC 2.7.1.16
   ATP + L-Ribulose => ADP + H+ + L-ribulose-5-phosphate  (cytosol)
   Genes: bin45_IDBA_re-assembly_contigs.fa_assembly.RAST.CDS.917 and bin45_IDBA_re-assembly_contigs.fa_assembly.RAST.CDS.917_mRNA

10. ATP:L-xylulose 1-phosphotransferase, EC 2.7.1.5
   ATP + L-Lyxulose => ADP + H+ + L-Xylulose 1-phosphate  (cytosol)
   Genes: bin45_IDBA_re-assembly_contigs.fa_assembly.RAST.CDS.1581 and bin45_IDBA_re-assembly_contigs.fa_assembly.RAST.CDS.1581_mRNA

11. D-altronate hydro-lyase (2-dehydro-3-deoxy-D-gluconate-forming), EC 4.2.1.7
   D-Altronate => H2O + 2-keto-3-deoxygluconate  (cytosol)
   Genes: bin45_IDBA_re-assembly_contigs.fa_assembly.RAST.CDS.879_mRNA and bin45_IDBA_re-assembly_contigs.fa_assembly.RAST.CDS.879

12. L-lyxose aldose-ketose-isomerase, EC 5.3.1.-
   L-Lyxulose <=> L-Lyxose  (cytosol)
   Genes: bin45_IDBA_re-assembly_contigs.fa_assembly.RAST.CDS.1580

13. D-glucuronate aldose-ketose-isomerase, EC 5.3.1.12
   Glucuronate <=> D-Fructuronate  (cytosol)
   Genes: bin45_IDBA_re-assembly_contigs.fa_assembly.RAST.CDS.878 and bin45_IDBA_re-assembly_contigs.fa_assembly.RAST.CDS.878_mRNA